Lysine degradation in Pantoea ananatis (strain AJ13355)
Subsystem of Path2Models BMID000000142210, a genome-scale metabolic model of Pantoea ananatis (strain AJ13355). It holds 10 reactions and 12 genes.
The model assigns no subsystems; reactions are grouped by the KEGG pathway of their KEGG reaction, so a group may be only a fragment of its pathway. Arrows are two-way because the pipeline did not curate directions.

reaction | equation | compartment | EC | gene rule | PMID
MNXR1863_i: (S)-3-Hydroxybutanoyl-CoA hydro-lyase | H2O + crotonoyl-CoA(4-) <-> (S)-3-hydroxybutanoyl-CoA(4-) | intracellular | 4.2.1.-, 4.2.1.116, 4.2.1.17, 4.2.1.55 | PAJ_1982 or PAJ_3361 | -
MNXR2899_i: (S)-3-Hydroxybutanoyl-CoA:NAD+ oxidoreductase | H(+) + NADH(2-) + acetoacetyl-CoA(4-) <-> (S)-3-hydroxybutanoyl-CoA(4-) + NAD(+) | intracellular | 1.1.1.157, 1.1.1.211, 1.1.1.35 | PAJ_1982 or PAJ_3361 | -
MNXR6959_i: 4-Trimethylammoniobutanal:NAD+ 1-oxidoreductase | H2O + NAD(+) + 4-trimethylammoniobutanal <-> 2 H(+) + NADH(2-) + 4-(trimethylammonio)butanoate | intracellular | 1.2.1.3, 1.2.1.47 | PAJ_0310 or PAJ_0902 | -
MNXR410_i: Butanoyl-CoA:(acceptor) 2,3-oxidoreductase | H(+) + NADH(2-) + crotonoyl-CoA(4-) <-> butanoyl-CoA + NAD(+) | intracellular | 1.3.1.44, 1.3.8.1, 1.3.99.2 | PAJ_0211 | -
MNXR48472_i: 2-Oxoadipate:lipoamde 2-oxidoreductase(decarboxylating and acceptor-succinylating) | 2 H(+) + 2-oxoadipate(2-) + Enzyme N6-(lipoyl)lysine <-> CO(2) + [Dihydrolipoyllysine-residue succinyltransferase] S-glutaryldihydrolipoyllysine | intracellular | 1.2.4.2 | PAJ_0496 | -
MNXR15077_i: Glutaryl-CoA:dihydrolipoamide S-succinyltransferase | dihydrolipoylprotein + glutaryl-CoA(5-) <-> CoA + [Dihydrolipoyllysine-residue succinyltransferase] S-glutaryldihydrolipoyllysine | intracellular | 2.3.1.61 | PAJ_0497 | -
MNXR61345_i: N2-citryl-N6-acetyl-N6-hydroxy-L-lysine:N6-acetyl-N6-hydroxy-L-lysine ligase (AMP-forming) | H(+) + diphosphate(3-) + AMP + aerobactin <-> N(6)-acetyl-N(6)-hydroxy-L-lysine zwitterion + ATP + N(2)-citryl-N(6)-acetyl-N(6)-hydroxylysine | intracellular | 6.3.2.39 | PAJ_3507 | -
MNXR61344_i: citrate:N6-acetyl-N6-hydroxy-L-lysine ligase (AMP-forming) | H(+) + diphosphate(3-) + AMP + N(2)-citryl-N(6)-acetyl-N(6)-hydroxylysine <-> citrate + N(6)-acetyl-N(6)-hydroxy-L-lysine zwitterion + ATP | intracellular | 6.3.2.38 | PAJ_3504 | -
MNXR7738_i: Acetyl-CoA:N6-hydroxy-L-lysine 6-acetyltransferase | CoA + N(6)-acetyl-N(6)-hydroxy-L-lysine zwitterion <-> acetyl-CoA(4-) + N(6)-hydroxy-L-lysine zwitterion | intracellular | 2.3.1.102 | PAJ_3505 | -
MNXR6565_i: L-lysine,NADPH:oxygen oxidoreductase (6-hydroxylating) | H2O + N(6)-hydroxy-L-lysine zwitterion + NADP(+) <-> dioxygen + NADPH + L-lysinium(1+) | intracellular | 1.14.13.59 | PAJ_3508 or PAJ_3771 | -

Genes: PAJ_1982, PAJ_3361, PAJ_0496, PAJ_3504, PAJ_3505, PAJ_3508, PAJ_3771, PAJ_0310, PAJ_0902, PAJ_0497, PAJ_3507, PAJ_0211